A KEGG organism pathway
Organism: Ochrobactrum sp. EEELCW01 (Prokaryotes > Bacteria > Alphaproteobacteria > Ochrobactrum)
Derived from the reference map by orthology, which does not show that the pathway is active here.

[Reactions]
- L-Asparagine => L-Aspartate. L-Asparagine + H2O <=> L-Aspartate + Ammonia (R00485, EC 3.5.1.1). Catalysed by L-asparaginase: GTN27_18380; L-asparaginase / beta-aspartyl-peptidase: GTN27_14265, GTN27_19320.
- 3-Cyano-L-alanine => gamma-Glutamyl-beta-cyanoalanine. 3-Cyano-L-alanine + L-Glutamate <=> gamma-Glutamyl-beta-cyanoalanine + H2O (R03970, EC 2.3.2.2). Catalysed by gamma-glutamyltranspeptidase / glutathione hydrolase: ggt (GTN27_12895).
- 3-Aminopropiononitrile => gamma-Glutamyl-beta-aminopropiononitrile. 3-Aminopropiononitrile + L-Glutamate <=> gamma-Glutamyl-beta-aminopropiononitrile + H2O (R03971, EC 2.3.2.2). Catalysed by gamma-glutamyltranspeptidase / glutathione hydrolase: ggt.
- Dhurrin => (S)-4-Hydroxymandelonitrile. Dhurrin + H2O <=> (S)-4-Hydroxymandelonitrile + beta-D-Glucose (R10035, EC 3.2.1.21). Catalysed by beta-glucosidase: GTN27_22130.
- Glycine <=> L-Serine. 5,10-Methylenetetrahydrofolate + Glycine + H2O <=> Tetrahydrofolate + L-Serine (R00945, EC 2.1.2.1). Catalysed by glycine hydroxymethyltransferase: GTN27_04030.
- Prunasin => Mandelonitrile. Prunasin + H2O <=> Mandelonitrile + D-Glucose (R02558, EC 3.2.1.21). Catalysed by beta-glucosidase: GTN27_22130.
- Amygdalin => Prunasin. Prunasin + D-Glucose <=> Amygdalin + H2O (R02985, EC 3.2.1.21). Catalysed by beta-glucosidase: GTN27_22130.
- Lotaustralin => (2R)-2-Hydroxy-2-methylbutanenitrile. Lotaustralin + H2O <=> (2R)-2-Hydroxy-2-methylbutanenitrile + beta-D-Glucose (R10039, EC 3.2.1.21). Catalysed by beta-glucosidase: GTN27_22130.
- Linamarin => Acetone cyanohydrin. Linamarin + H2O <=> Acetone cyanohydrin + beta-D-Glucose (R10040, EC 3.2.1.21). Catalysed by beta-glucosidase: GTN27_22130.

[Compounds on the reference map, across all species]
Ammonia; Glycine; L-Aspartate; L-Serine; L-Phenylalanine; L-Tyrosine; L-Cysteine; L-Asparagine; L-Valine; Glutamate; L-Isoleucine; Formamide; Mandelonitrile; Prunasin; Hydrogen cyanide; Alanine; Linamarin; 3-Cyano-L-alanine; Acetone cyanohydrin; N-Hydroxy-L-tyrosine; (E)-2-Methylpropanal oxime; (S)-4-Hydroxymandelonitrile; (E)-4-Hydroxyphenylacetaldoxime; Dhurrin; 3-Aminopropiononitrile; gamma-Glutamyl-beta-cyanoalanine; alpha-Aminopropiononitrile; gamma-Amino-gamma-cyanobutanoate; gamma-Glutamyl-beta-aminopropiononitrile; Amygdalin; Lotaustralin; N,N-Dihydroxy-L-tyrosine; Phenylacetonitrile; (Z)-Phenylacetaldehyde oxime; (2R)-2-Hydroxy-2-methylbutanenitrile; (E)-2-Methylbutanal oxime; N-Hydroxy-L-phenylalanine; (E)-Phenylacetaldoxime; N,N-Dihydroxy-L-phenylalanine; N-Hydroxy-L-isoleucine; N,N-Dihydroxy-L-isoleucine; (Z)-2-Methylbutanal oxime; N-Hydroxy-L-valine; N,N-Dihydroxy-L-valine; (Z)-2-Methylpropanal oxime

This pathway is Cyanoamino acid metabolism - Ochrobactrum sp. EEELCW01.
KEGG pathway ocl00460
Class: Metabolism > Metabolism of other amino acids

[Related pathways]
- Alanine, aspartate and glutamate metabolism; Glycine, serine and threonine metabolism; Cysteine and methionine metabolism; Valine, leucine and isoleucine biosynthesis; Tyrosine metabolism; Phenylalanine metabolism; beta-Alanine metabolism; Selenocompound metabolism; D-Amino acid metabolism; Glutathione metabolism; Nitrogen metabolism
